One subsystem of gapfilled_cpd00087_c0 (C-CoMP-STC/GEM-mit1002), a genome-scale metabolic model of an organism or community that the file does not name: 71 reactions and 32 genes.
The model file names no subsystems; reactions are grouped by the subsystem or pathway that their identifiers have in BiGG, VMH, KEGG or MetaCyc, so a group may be only a fragment of its pathway.

reaction | equation | compartment | EC | gene rule | PMID
ATP:CMP phosphotransferase | ATP + CMP + H+ ⇌ ADP + CDP | cytosol | 2.7.4.14, 2.7.4.25 | 2105 | -
CDP phosphohydrolase | H2O + CDP → Phosphate + CMP + 2 H+ | cytosol | 3.6.1.5, 3.6.1.6 | 476 | -
2'-Deoxycytidine diphosphate:oxidized-thioredoxin 2'-oxidoreductase | CDP + trdrd → H2O + dCDP + trdox | cytosol | 1.17.4.1 | 2111 or 2110 | -
ATP:dCDP phosphotransferase | ATP + dCDP ⇌ ADP + dCTP | cytosol | 2.7.4.6 | 2695 | -
dCTP:cytidine 5'-phosphotransferase | dCTP + Cytidine ⇌ CMP + H+ + dCDP | cytosol | 2.7.1.48 | 3386 | -
ATP:dCMP phosphotransferase | ATP + H+ + dCMP ⇌ ADP + dCDP | cytosol | 2.7.4.14, 2.7.4.25 | 2105 | -
dCTP:uridine 5'-phosphotransferase | Uridine + dCTP ⇌ H+ + UMP + dCDP | cytosol | 2.7.1.48 | 3386 | -
dATP:uridine 5'-phosphotransferase | dATP + Uridine ⇌ H+ + UMP + dADP | cytosol | 2.7.1.48 | 3386 | -
Uridine 5'-monophosphate phosphohydrolase | H2O + UMP → Phosphate + Uridine | cytosol | 3.1.3.5 | 849 or 498 or 684 | -
dTTP:uridine 5'-phosphotransferase | Uridine + TTP → H+ + UMP + dTDP | cytosol | 2.7.1.48 | 3386 | -
dGTP:uridine 5'-phosphotransferase | dGTP + Uridine ⇌ H+ + UMP + dGDP | cytosol | 2.7.1.48 | 3386 | -
ATP:UMP phosphotransferase | ATP + H+ + UMP ⇌ ADP + UDP | cytosol | 2.7.4.14, 2.7.4.22, 2.7.4.4 | 980 | -
dUTP:uridine 5'-phosphotransferase | Uridine + dUTP ⇌ H+ + UMP + dUDP | cytosol | 2.7.1.48 | 3386 | -
ITP:uridine 5'-phosphotransferase | ITP + Uridine ⇌ H+ + IDP + UMP | cytosol | 2.7.1.48 | 3386 | -
ITP:cytidine 5'-phosphotransferase | ITP + Cytidine ⇌ CMP + H+ + IDP | cytosol | 2.7.1.48 | 3386 | -
dUTP:cytidine 5'-phosphotransferase | dUTP + Cytidine ⇌ CMP + H+ + dUDP | cytosol | 2.7.1.48 | 3386 | -
ATP:dUDP phosphotransferase | ATP + dUDP ⇌ ADP + dUTP | cytosol | 2.7.4.6 | 2695 | -
ATP:dUMP phosphotransferase | ATP + H+ + dUMP ⇌ ADP + dUDP | cytosol | 2.7.4.4, 2.7.4.9 | 1669 | -
dGTP:cytidine 5'-phosphotransferase | dGTP + Cytidine ⇌ CMP + H+ + dGDP | cytosol | 2.7.1.48 | 3386 | -
ATP:dTDP phosphotransferase | ATP + dTDP ⇌ ADP + TTP | cytosol | 2.7.4.6 | 2695 | -
dTTP:cytidine 5'-phosphotransferase | TTP + Cytidine → CMP + H+ + dTDP | cytosol | 2.7.1.48 | 3386 | -
ATP:dTMP phosphotransferase | ATP + H+ + dTMP ⇌ ADP + dTDP | cytosol | 2.7.4.12, 2.7.4.13, 2.7.4.9 | 1669 | -
UTP:uridine 5'-phosphotransferase | UTP + Uridine → UDP + H+ + UMP | cytosol | 2.7.1.48 | 3386 | -
GTP:uridine 5'-phosphotransferase | GTP + Uridine → GDP + H+ + UMP | cytosol | 2.7.1.48 | 3386 | -
ATP:uridine 5'-phosphotransferase | ATP + Uridine → ADP + H+ + UMP | cytosol | 2.7.1.48 | 3386 | -
Uridine ribohydrolase | H2O + Uridine ⇌ Uracil + D-Ribose | cytosol | 3.2.2.3, 3.2.2.8 | - | -
UMP:diphosphate phospho-alpha-D-ribosyltransferase | Uracil + PRPP → PPi + H+ + UMP | cytosol | 2.4.2.9 | 2792 | -
uracil,FMNH2:oxygen oxidoreductase (uracil hydroxylating, ring-opening) | O2 + Uracil + FMNH2 → FMN + (2Z)-3-(carbamoylamino)prop-2-eneperoxoic acid | cytosol | 1.14.99.46 | 3356 | -
(Z)-3-ureidoacrylate-peracid amidohydrolase | H2O + (2Z)-3-(carbamoylamino)prop-2-eneperoxoic acid ⇌ H+ + Carbamate + (2Z)-3-aminoprop-2-eneperoxoic acid | cytosol | 3.5.1.-, 3.5.1.110 | 3355 | -
Ureidoacrylate amidohydrolase | H2O + (2Z)-3-(carbamoylamino)prop-2-enoate ⇌ H+ + Carbamate + (2Z)-3-aminoprop-2-enoate | cytosol | 3.5.1.110 | 3355 | -
R09982 | (2Z)-3-aminoprop-2-enoate → (2Z)-3-aminoprop-2-eneperoxoic acid | cytosol | - | 3354 | -
R09983 | H2O + H+ + (2Z)-3-aminoprop-2-enoate → NH3 + 3-Oxopropanoate | cytosol | 3.5.1.- | 3353 | -
3-hydroxypropionate:NADP+ oxidoreductase | NADP + Hydracrylic acid ⇌ NADPH + H+ + 3-Oxopropanoate | cytosol | 1.1.1.-, 1.1.1.298 | 3352 | -
Uridine:phosphate alpha-D-ribosyltransferase | Phosphate + Uridine ⇌ Uracil + Ribose 1-phosphate | cytosol | 2.4.2.2, 2.4.2.3 | - | -
5,6-Dihydrouracil:NAD+ oxidoreductase | NAD + Hydrouracil ⇌ NADH + H+ + Uracil | cytosol | 1.3.1.1 | - | -
5,6-Dihydrouracil:NADP+ oxidoreductase | NADP + Hydrouracil ⇌ NADPH + H+ + Uracil | cytosol | 1.3.1.2 | - | -
dATP:cytidine 5'-phosphotransferase | dATP + Cytidine ⇌ CMP + H+ + dADP | cytosol | 2.7.1.48 | 3386 | -
dCTP aminohydrolase | H2O + H+ + dCTP → NH3 + dUTP | cytosol | 3.5.4.13 | 2404 | -
NADPH:oxidized-thioredoxin oxidoreductase | NADPH + H+ + trdox ⇌ NADP + trdrd | cytosol | 1.6.4.5, 1.8.1.9 | 1761 | -
2'-Deoxyuridine 5'-diphosphate:oxidized-thioredoxin 2'-oxidoreductase | UDP + trdrd → H2O + dUDP + trdox | cytosol | 1.17.4.1 | 2111 or 2110 | -
ATP:CDP phosphotransferase | ATP + CDP ⇌ ADP + CTP | cytosol | 2.7.4.6 | 2695 | -
CTP aminohydrolase | H2O + CTP + H+ → NH3 + UTP | cytosol | 3.5.4.13 | 2404 | -
Uridine triphosphate pyrophosphohydrolase | H2O + UTP → PPi + 2 H+ + UMP | cytosol | 3.6.1.19, 3.6.1.8 | 775 | -
UTP:L-glutamine amido-ligase (ADP-forming) | H2O + ATP + L-Glutamine + UTP → ADP + Phosphate + L-Glutamate + CTP + 2 H+ | cytosol | 6.3.4.2 | 928 | -
CTP diphosphohydrolase (diphosphate-forming) | H2O + CTP → PPi + CMP + 2 H+ | cytosol | 3.6.1.-, 3.6.1.65, 3.6.1.8 | 775 | -
UTP:ammonia ligase(ADP-forming) | ATP + NH3 + UTP → ADP + Phosphate + CTP + 2 H+ | cytosol | 6.3.4.2 | 928 | -
UTP:cytidine 5'-phosphotransferase | UTP + Cytidine → UDP + CMP + H+ | cytosol | 2.7.1.48 | 3386 | -
ATP:UDP phosphotransferase | ATP + UDP ⇌ ADP + UTP | cytosol | 2.7.4.6 | 2695 | -
ATP:2'-deoxy-5-hydroxymethylcytidine-5'-diphosphate phosphotransferase | ATP + 2'-Deoxy-5-hydroxymethylcytidine-5'-diphosphate → ADP + 2'-Deoxy-5-hydroxymethylcytidine-5'-triphosphate | cytosol | 2.7.4.6 | 2695 | -
2'-Deoxycytidine 5'-monophosphate phosphohydrolase | H2O + dCMP → Phosphate + Deoxycytidine | cytosol | 3.1.3.-, 3.1.3.5 | 684 or 849 or 498 | -
Deoxycytidine aminohydrolase | H2O + H+ + Deoxycytidine → NH3 + Deoxyuridine | cytosol | 3.5.4.14, 3.5.4.5 | 1839 | -
ATP:deoxyuridine 5'-phosphotransferase | ATP + Deoxyuridine → ADP + H+ + dUMP | cytosol | 2.7.1.21 | 2788 | -
2'-Deoxyuridine 5'-monophosphate phosphohydrolase | H2O + dUMP → Phosphate + Deoxyuridine | cytosol | 3.1.3.5 | 684 or 849 or 498 | -
5,10-Methylenetetrahydrofolate:dUMP C-methyltransferase | 5-10-Methylenetetrahydrofolate + dUMP → dTMP + Dihydrofolate | cytosol | 2.1.1.45 | 631 | -
Thymidylate 5'-phosphohydrolase | H2O + dTMP → Phosphate + Thymidine | cytosol | 3.1.3.35, 3.1.3.5 | 684 or 849 or 498 | -
ATP:thymidine 5'-phosphotransferase | ATP + Thymidine → ADP + H+ + dTMP | cytosol | 2.7.1.21 | 2788 | -
thymidine:phosphate deoxy-alpha-D-ribosyltransferase | Phosphate + Thymidine ⇌ Thymine + deoxyribose-1-phosphate | cytosol | 2.4.2.2, 2.4.2.4 | - | -
Orotidine-5'-phosphate:diphosphate phospho-alpha-D-ribosyl-transferase | PRPP + Orotate → PPi + H+ + Orotidylic acid | cytosol | 2.4.2.10 | 3949 | -
orotidine-5'-phosphate carboxy-lyase (UMP-forming) | H+ + Orotidylic acid → CO2 + UMP | cytosol | 4.1.1.23 | 2099 | -
(S)-Dihydroorotate amidohydrolase | H2O + S-Dihydroorotate ⇌ H+ + N-Carbamoyl-L-aspartate | cytosol | 3.5.2.3 | 3628 | -
Cytidine-5'-monophosphate phosphohydrolase | H2O + CMP → Phosphate + Cytidine | cytosol | 3.1.3.5, 3.1.3.91 | 849 or 498 or 684 | -
GTP:cytidine 5'-phosphotransferase | GTP + Cytidine → GDP + CMP + H+ | cytosol | 2.7.1.-, 2.7.1.48 | 3386 | -
ATP:cytidine 5'-phosphotransferase | ATP + Cytidine → ADP + CMP + H+ | cytosol | 2.7.1.-, 2.7.1.213, 2.7.1.48 | 3386 | -
Cytidine aminohydrolase | H2O + H+ + Cytidine → NH3 + Uridine | cytosol | 3.5.4.5 | 1839 | -
P1,P4-bis(5'-uridyl)-tetraphosphate uridylohydrolase | H2O + UppppU → UTP + H+ + UMP | cytosol | 3.6.1.17 | 723 | -
UDP phosphohydrolase | H2O + UDP → Phosphate + 2 H+ + UMP | cytosol | 3.6.1.5, 3.6.1.6 | 476 | -
hydrogen-carbonate:L-glutamine amido-ligase (ADP-forming, carbamate-phosphorylating) | H2O + 2 ATP + L-Glutamine + H2CO3 → 2 ADP + Phosphate + L-Glutamate + 2 H+ + Carbamoylphosphate | cytosol | 6.3.5.5 | 1414 and 1413 | -
Carbamoyl-phosphate:L-aspartate carbamoyltransferase | L-Aspartate + Carbamoylphosphate → Phosphate + H+ + N-Carbamoyl-L-aspartate | cytosol | 2.1.3.2 | 406 | -
Cytidine-5'-monophosphate phosphoribohydrolase | H2O + CMP ⇌ ribose-5-phosphate + Cytosine | cytosol | 3.2.2.10 | 961 | -
Cytosine aminohydrolase | H2O + H+ + Cytosine → NH3 + Uracil | cytosol | 3.5.4.1 | - | -
N-Carbamoyl-beta-alanine amidohydrolase | H2O + 2 H+ + 3-Ureidopropanoate → CO2 + NH3 + beta-Alanine | cytosol | 3.5.1.6 | - | -

Subsystem: Pyrimidine metabolism